One subsystem of AGORA 1.03 Parabacteroides gordonii DSM 23371, a genome-scale metabolic model of Parabacteroides gordonii DSM 23371: 8 reactions and 7 genes.

reaction | equation | compartment | EC | gene rule | PMID
anthranilate synthase | chorismate + L-glutamine → anthranilate + L-glutamate(1-) + H+ + pyruvate | cytosol | 4.1.3.27 | g.207225.CDS.2590 and g.207225.CDS.2709 | -
anthranilate phosphoribosyltransferase | anthranilate + 5-Phospho-alpha-D-ribose 1-diphosphate → Diphosphate + N-(5-Phospho-D-ribosyl)anthranilate | cytosol | 2.4.2.18 | g.207225.CDS.2480 | -
phosphoribosylanthranilate isomerase | N-(5-Phospho-D-ribosyl)anthranilate ⇌ 1-(2-Carboxyphenylamino)-1-deoxy-D-ribulose 5-phosphate | cytosol | 5.3.1.24 | g.207225.CDS.2218 | -
indole-3-glycerol-phosphate synthase | 1-(2-Carboxyphenylamino)-1-deoxy-D-ribulose 5-phosphate + H+ → C-(3-Indolyl)-glycerol 3-phosphate + CO2 + H2O | cytosol | 4.1.1.48 | g.207225.CDS.2105 | -
tryptophan synthase (indoleglycerol phosphate) | C-(3-Indolyl)-glycerol 3-phosphate + L-serine → Glyceraldehyde 3-phosphate + H2O + L-tryptophan | cytosol | 4.2.1.20 | g.207225.CDS.2900 and g.207225.CDS.2833 | -
tryptophan synthase (indoleglycerol phosphate) | C-(3-Indolyl)-glycerol 3-phosphate → Glyceraldehyde 3-phosphate + Indole | cytosol | 4.1.2.8, 4.2.1.20 | g.207225.CDS.2900 and g.207225.CDS.2833 | -
tryptophan synthase (indole) | Indole + L-serine → H2O + L-tryptophan | cytosol | 4.2.1.122, 4.2.1.20 | g.207225.CDS.2900 and g.207225.CDS.2833 | -
anthranilate synthase 2 | chorismate + Ammonium → anthranilate + H2O + H+ + pyruvate | cytosol | 4.1.3.27 | g.207225.CDS.2709 and g.207225.CDS.2590 | -

Genes: g.207225.CDS.2480, g.207225.CDS.2590, g.207225.CDS.2709, g.207225.CDS.2105, g.207225.CDS.2218, g.207225.CDS.2900, g.207225.CDS.2833

Subsystem: Tryptophan metabolism